SRR9206088.asm1 (Gibbons-Lab/2021_microbiome_course_data): Fatty Acid Degradation
Organism: an organism or community that the file does not name
5 reactions and 6 genes.
The model file names no subsystems; reactions are grouped by the subsystem or pathway that their identifiers have in BiGG, VMH, KEGG or MetaCyc, so a group may be only a fragment of its pathway.

1. Acyl-CoA dehydrogenase (butanoyl-CoA) (ACOAD1), EC 1.3.1.44, 1.3.1.9, 1.3.99.2
   Crotonoyl-CoA + H+ + NADH => Butanoyl-CoA + NAD+  (cytosol)
   Genes: k141_44_154
   KEGG R01171; MetaNetX MNXR95305

2. Acyl-CoA dehydrogenase (hexanoyl-CoA) (ACOAD2), EC 1.3.1.44
   H+ + Trans-Hex-2-enoyl-CoA + NADH <=> Hexanoyl-CoA (n-C6:0CoA) + NAD+  (cytosol)
   Genes: k141_44_154
   MetaNetX MNXR95308

3. Acyl-CoA dehydrogenase (octanoyl-CoA) (ACOAD3), EC 1.3.99.3
   NAD+ + Octanoyl-CoA (n-C8:0CoA) <=> H+ + NADH + Trans-Oct-2-enoyl-CoA  (cytosol)
   Genes: k141_44_154
   MetaNetX MNXR95310

4. Fatty acid  CoA ligase  tetradecanoate (FACOAL140)
   ATP + CoA + Tetradecanoate (n-C14:0) => AMP + Diphosphate + Tetradecanoyl-CoA (n-C14:0CoA)  (cytosol)
   Genes: k141_21_74 or k141_22_121 or k141_23_161 or k141_49_33 or k141_62_73
   MetaNetX MNXR99145

5. Acyl-CoA dehydrogenase (tetradecanoyl-CoA) (ACOAD6), EC 1.3.99.3
   NAD+ + Tetradecanoyl-CoA (n-C14:0CoA) <=> H+ + NADH + Trans-Tetradec-2-enoyl-CoA  (cytosol)
   Genes: k141_44_154
   MetaNetX MNXR95315